One subsystem of AGORA 1.03 Actinomyces turicensis ACS-279-V-Col4, a genome-scale metabolic model of Actinomyces turicensis ACS-279-V-Col4: 12 reactions and 13 genes.

1. acyl-carrier protein synthase, EC 2.7.8.7
   apoprotein + Coenzyme A -> acyl carrier protein + proton + adenosine 3,5-bismonophosphate(4-)  (cytosol)
   Genes: g.28017.CDS.548

2. ATP:Pantothenate 4-Phosphotransferase
   ATP + pantetheine <-> ADP + proton + Pantetheine 4-phosphate  (cytosol)
   Genes: g.28017.CDS.599 or g.28017.CDS.1117

3. Phosphopantetheine Adenylyltransferase (Ec 2.7.7.3)
   ATP + proton + Pantetheine 4-phosphate -> Dephospho-CoA + Diphosphate  (cytosol)
   Genes: 883077.3.peg.1390 or 883077.3.peg.1465

4. Dephospho Coenzyme A Kinase, EC 2.7.1.24
   ATP + Dephospho-CoA -> ADP + Coenzyme A + proton  (cytosol)
   Genes: 883077.3.peg.872

5. 2 dehydropantoate formaldehyde lyase 3 methyl 2 oxobutanoate forming
   2-Dehydropantoate <-> 3-methyl-2-oxobutanoate + formaldehyde  (cytosol)
   Genes: g.28017.CDS.1189

6. 3-methyl-2-oxobutanoate hydroxymethyltransferase, EC 2.1.2.11
   3-methyl-2-oxobutanoate + Water + 5,10-Methylenetetrahydrofolate -> 2-Dehydropantoate + 5,6,7,8-Tetrahydrofolate  (cytosol)
   Genes: g.28017.CDS.1189

7. 2 dehydropantoate 2 reductase
   2-Dehydropantoate + proton + Nicotinamide adenine dinucleotide phosphate - reduced <-> Nicotinamide adenine dinucleotide phosphate + (R)-Pantoate  (cytosol)
   Genes: 883077.3.peg.1012

8. pantothenate synthase, EC 6.3.2.1
   beta-alanine + ATP + (R)-Pantoate -> AMP + proton + (R)-Pantothenate + Diphosphate  (cytosol)
   Genes: 883077.3.peg.628

9. Pantothenate Kinase, EC 2.7.1.33
   ATP + (R)-Pantothenate -> D-4-Phosphopantothenate + ADP + proton  (cytosol)
   Genes: 883077.3.peg.1272 or 883077.3.peg.458

10. Phosphopantothenate-Cysteine Ligase, EC 6.3.2, 6.3.2.5
   D-4-Phosphopantothenate + ATP + L-cysteine -> N-((R)-4-Phosphopantothenoyl)-L-cysteine + AMP + proton + Diphosphate  (cytosol)
   Genes: 883077.3.peg.805

11. Phosphopantothenoylcysteine Decarboxylase, EC 4.1.1.36
   N-((R)-4-Phosphopantothenoyl)-L-cysteine + proton -> carbon dioxide + Pantetheine 4-phosphate  (cytosol)
   Genes: 883077.3.peg.805

12. (R)-4-Phosphopantothenate:L-Cysteine Ligase Ec:6.3.2.5
   D-4-Phosphopantothenate + CTP + L-cysteine -> N-((R)-4-Phosphopantothenoyl)-L-cysteine + CMP + proton + Diphosphate  (cytosol)
   Genes: g.28017.CDS.961

Subsystem: CoA synthesis